Tyrosine metabolism in Gordonia polyisoprenivorans (strain DSM 44266 / VH2)
Subsystem of Path2Models BMID000000140683, a genome-scale metabolic model of Gordonia polyisoprenivorans (strain DSM 44266 / VH2). It holds 26 reactions and 47 genes.
The model assigns no subsystems; reactions are grouped by the KEGG pathway of their KEGG reaction, so a group may be only a fragment of its pathway. Arrows are two-way because the pipeline did not curate directions.

1. Succinate-semialdehyde:NADP+ oxidoreductase (MNXR4910_i), EC 1.2.1.16, 1.2.1.79
   2 H(+) + succinate(2-) + NADPH <-> 4-oxobutanoate + H2O + NADP(+)  (intracellular)
   Genes: GPOL_RS25440 or GPOL_RS00465 or GPOL_RS01560 or GPOL_RS05335 or GPOL_RS21935 or GPOL_RS22095 or GPOL_RS22420 or MetaCyc_GJWY_4394_MONOMER or MetaCyc_GJWY_4362_MONOMER or MetaCyc_GJWY_5066_MONOMER or MetaCyc_GJWY_1065_MONOMER

2. 5-carboxymethyl-2-hydroxymuconic-semialdehyde:NADP+ oxidoreductase (MNXR59642_i), EC 1.1.1.312, 1.2.1.45
   H(+) + H(+) + (3E)-5-oxopent-3-ene-1,2,5-tricarboxylate + NADPH <-> 5-Carboxymethyl-2-hydroxymuconic semialdehyde + H2O + NADP(+)  (intracellular)
   Genes: hpaE

3. 5-carboxymethyl-2-hydroxymuconic-semialdehyde:NAD+ oxidoreductase (MNXR56603_i), EC 1.1.1.312, 1.2.1.45, 1.2.1.60
   2 H(+) + NADH(2-) + (3E)-5-oxopent-3-ene-1,2,5-tricarboxylate <-> 5-Carboxymethyl-2-hydroxymuconic semialdehyde + H2O + NAD(+)  (intracellular)
   Genes: hpaE

4. Succinate-semialdehyde:NAD+ oxidoreductase (MNXR4909_i), EC 1.2.1.16, 1.2.1.24
   2 H(+) + NADH(2-) + succinate(2-) <-> 4-oxobutanoate + H2O + NAD(+)  (intracellular)
   Genes: GPOL_RS25440 or GPOL_RS00465 or GPOL_RS01560 or GPOL_RS05335 or GPOL_RS21935 or GPOL_RS22095 or GPOL_RS22420

5. 3,4-dihydroxyphenylethyleneglycol:NAD+ oxidoreductase (MNXR111_i), EC 1.1.1.1
   3,4-dihydroxyphenylethyleneglycol + NAD(+) <-> H(+) + NADH(2-) + 3,4-dihydroxymandelaldehyde  (intracellular)
   Genes: GPOL_RS14495 or GPOL_RS17070 or GPOL_RS17215 or GPOL_RS18470 or GPOL_RS20870 or GPOL_RS24520 or MetaCyc_GJWY_235_MONOMER or MetaCyc_GJWY_295_MONOMER or MetaCyc_GJWY_4876_MONOMER or MetaCyc_GJWY_4918_MONOMER or MetaCyc_GJWY_264_MONOMER or MetaCyc_GJWY_555_MONOMER or MetaCyc_GJWY_603_MONOMER or MetaCyc_GJWY_2525_MONOMER or MetaCyc_GJWY_2885_MONOMER or MetaCyc_GJWY_3426_MONOMER

6. 4-[(1R)-2-Amino-1-hydroxyethyl]-1,2-benzenediol:oxygen oxidoreductase(deaminating)(flavin-containing) (MNXR54918_i), EC 1.4.3.4
   H(+) + H2O + dioxygen + noradrenaline <-> H(+) + NH4(+) + 3,4-dihydroxymandelaldehyde + hydrogen peroxide  (intracellular)
   Genes: GPOL_RS09335

7. 4-[(1R)-1-Hydroxy-2-(methylamino)ethyl]-1,2-benzenediol:oxygen oxidoreductase(deaminating)(flavin-containing) (MNXR54917_i), EC 1.4.3.4
   H2O + R-adrenaline + dioxygen <-> 3,4-dihydroxymandelaldehyde + hydrogen peroxide + methylammonium  (intracellular)
   Genes: GPOL_RS09335

8. 3,4-Dihydroxymandelaldehyde:NAD+ oxidoreductase (MNXR117_i), EC 1.2.1.3, 1.2.1.5
   H(+) + H(+) + NADH(2-) + 3,4-dihydroxymandelate <-> 3,4-dihydroxymandelaldehyde + H2O + NAD(+)  (intracellular)
   Genes: MetaCyc_GJWY_3676_MONOMER or MetaCyc_GJWY_1468_MONOMER or MetaCyc_GJWY_3313_MONOMER

9. 4-hydroxyphenylacetate,NADH:oxygen oxidoreductase (3-hydroxylating) (MNXR10295_i), EC 1.14.14.9
   H2O + (3,4-dihydroxyphenyl)acetate + NAD(+) <-> H(+) + NADH(2-) + dioxygen + 4-hydroxyphenylacetate  (intracellular)
   Genes: GPOL_RS08530

10. 3-Hydroxyphenylacetate,NADH:oxygen oxidoreductase (3-hydroxylating) (MNXR15304_i), EC 1.14.14.9
   H2O + (3,4-dihydroxyphenyl)acetate + NAD(+) <-> H(+) + NADH(2-) + 3-hydroxyphenylacetate + dioxygen  (intracellular)
   Genes: GPOL_RS08530

11. 4-Hydroxyphenylethanol:NAD+ oxidoreductase (MNXR15629_i), EC 1.1.1.1, 1.1.1.90
   H(+) + NADH(2-) + (4-hydroxyphenyl)acetaldehyde <-> 2-(4-hydroxyphenyl)ethanol + NAD(+)  (intracellular)
   Genes: MetaCyc_GJWY_235_MONOMER or MetaCyc_GJWY_295_MONOMER or MetaCyc_GJWY_4876_MONOMER or MetaCyc_GJWY_4918_MONOMER or MetaCyc_GJWY_264_MONOMER or MetaCyc_GJWY_555_MONOMER or MetaCyc_GJWY_603_MONOMER or MetaCyc_GJWY_2525_MONOMER or MetaCyc_GJWY_2885_MONOMER or MetaCyc_GJWY_3426_MONOMER

12. 3,4-Dihydroxyphenylacetaldehyde:NAD+ oxidoreductase (MNXR115_i), EC 1.2.1.29, 1.2.1.3, 1.2.1.5
   2 H(+) + NADH(2-) + (3,4-dihydroxyphenyl)acetate <-> 3,4-dihydroxyphenylacetaldehyde + H2O + NAD(+)  (intracellular)
   Genes: MetaCyc_GJWY_3676_MONOMER or MetaCyc_GJWY_1468_MONOMER or MetaCyc_GJWY_3313_MONOMER

13. 4-(2-Aminoethyl)-1,2-benzenediol:oxygen oxidoreductase(deaminating)(flavin-containing) (MNXR222_i), EC 1.4.3.21, 1.4.3.4, 1.4.3.6, 1.4.9.2
   H2O + dopamine + dioxygen <-> 3,4-dihydroxyphenylacetaldehyde + NH4(+) + hydrogen peroxide  (intracellular)
   Genes: GPOL_RS09335 or GPOL_RS02405 or GPOL_RS05340 or GPOL_RS16690

14. L-Normetanephrine:oxygen oxidoreductase (deaminating) (copper-containing) (MNXR55694_i), EC 1.4.3.4
   H2O + dioxygen + L-Normetanephrine <-> NH4(+) + 3-methoxy-4-hydroxyphenylglycolaldehyde + hydrogen peroxide  (intracellular)
   Genes: GPOL_RS09335

15. L-Metanephrine:oxygen oxidoreductase (deaminating) (flavin-containing) (MNXR56292_i), EC 1.4.3.4
   H(+) + H2O + dioxygen + Metanephrine <-> H(+) + 3-methoxy-4-hydroxyphenylglycolaldehyde + hydrogen peroxide + methylammonium  (intracellular)
   Genes: GPOL_RS09335

16. 3-Methoxy-4-hydroxyphenylglycolaldehyde:NAD+ oxidoreductase (MNXR177_i), EC 1.2.1.3, 1.2.1.5
   2 H(+) + NADH(2-) + vanillylmandelate <-> 3-methoxy-4-hydroxyphenylglycolaldehyde + H2O + NAD(+)  (intracellular)
   Genes: MetaCyc_GJWY_3676_MONOMER or MetaCyc_GJWY_1468_MONOMER or MetaCyc_GJWY_3313_MONOMER

17. 3-Methoxytyramine:oxygen oxidoreductase (deaminating) (copper-containing) (MNXR179_i), EC 1.4.3.4
   H2O + 3-methoxytyramine + dioxygen <-> NH4(+) + hydrogen peroxide + (4-hydroxy-3-methoxyphenyl)acetaldehyde  (intracellular)
   Genes: GPOL_RS09335

18. Tyramine:oxygen oxidoreductase(deaminating)(flavin-containing) (MNXR5174_i), EC 1.4.3.21, 1.4.3.22, 1.4.3.4, 1.4.3.6, 1.4.9.2
   H2O + dioxygen + tyramine <-> NH4(+) + hydrogen peroxide + (4-hydroxyphenyl)acetaldehyde  (intracellular)
   Genes: GPOL_RS09335 or GPOL_RS02405 or GPOL_RS05340 or GPOL_RS16690

19. L-Tyrosine:oxygen oxidoreductase (deaminating) (MNXR14134_i), EC 1.4.3.2
   H(+) + H2O + dioxygen + L-tyrosine zwitterion <-> H(+) + NH4(+) + 3-(4-hydroxyphenyl)pyruvate + hydrogen peroxide  (intracellular)
   Genes: GPOL_RS11645 or GPOL_RS13640 or cobC or GPOL_RS22390 or hisC

20. 4-Hydroxyphenylpyruvate:oxygen oxidoreductase (hydroxylating,decarboxylating) (MNXR120_i), EC 1.13.11.27
   CO(2) + homogentisate <-> 3-(4-hydroxyphenyl)pyruvate + dioxygen  (intracellular)
   Genes: GPOL_RS17625 or MetaCyc_GJWY_3508_MONOMER

21. L-tyrosine:2-oxoglutarate aminotransferase (MNXR32524_i), EC 2.6.1.1, 2.6.1.5, 2.6.1.57, 2.6.1.9
   2-oxoglutarate + L-tyrosine zwitterion <-> 3-(4-hydroxyphenyl)pyruvate + L-glutamate  (intracellular)
   Genes: GPOL_RS11645 or GPOL_RS13640 or cobC or GPOL_RS22390 or hisC

22. L-tyrosine:pyruvate aminotransferase (MNXR18726_i), EC 2.6.1.58
   pyruvate + L-tyrosine zwitterion <-> 3-(4-hydroxyphenyl)pyruvate + L-alanine zwitterion  (intracellular)
   Genes: GPOL_RS11645 or GPOL_RS13640 or cobC or GPOL_RS22390 or hisC

23. Homogentisate:oxygen 1,2-oxidoreductase (decyclizing) (MNXR2959_i), EC 1.13.11.5
   H(+) + 4-maleylacetoacetate <-> homogentisate + dioxygen  (intracellular)
   Genes: GPOL_RS24840

24. 4-hydroxy-2-oxo-heptandioate succinate semialdehyde-lyase (pyruvate-forming) (MNXR59271_i), EC 4.1.2.-, 4.1.2.n4
   4-oxobutanoate + pyruvate <-> 4-hydroxy-2-ketopimelate  (intracellular)
   Genes: GPOL_RS16645

25. R04895 (MNXR59732_i), EC 4.2.1.-
   2-oxohept-3-enedioate + H2O <-> 4-hydroxy-2-ketopimelate  (intracellular)
   Genes: hpaH or MetaCyc_GJWY_3311_MONOMER

26. R04131 (MNXR59607_i), EC 4.2.1.-
   H2O + 2-Oxohept-3-enedioate <-> 4-hydroxy-2-ketopimelate  (intracellular)
   Genes: hpaH